Pathway: Biosynthesis of amino acids - Paenibacillus sp. URB8-2
KEGG pathway paub01230
Organism: Paenibacillus sp. URB8-2 (Prokaryotes > Bacteria > Bacilli > Paenibacillus)
The steps and any description are KEGG's general ones. This genome's genes are matched to them by orthology.
Only part of this genome's gene assignments is listed here.
Class: Pathway map

This map presents a modular architecture of the biosynthesis pathways of twenty amino acids, which may be viewed as consisting of the core part and its extensions. The core part is the KEGG module for conversion of three-carbon compounds from glyceraldehyde-3P to pyruvate, together with the pathways around serine and glycine. This KEGG module is the most conserved one in the KEGG MODULE database and is found in almost all the completely sequenced genomes. The extensions are the pathways containing the reaction modules RM001, RM033, RM032, and RM002 for biosynthesis of branched-chain amino acids (left) and basic amino acids (bottom), and the pathways for biosynthesis of histidine and aromatic amino acids (top right). It is interesting to note that the so-called essential amino acids that cannot be synthesized in human and other organisms generally appear in these extensions. Furthermore, the bottom extension of basic amino acids appears to be most divergent containing multiple pathways for lysine biosynthesis and multiple gene sets for arginine biosynthesis.

Valine/isoleucine biosynthesis, pyruvate => valine / 2-oxobutanoate => isoleucine (module M00019, complete in this genome):
Step 1: Pyruvate => (S)-2-Acetolactate. (S)-2-Acetolactate + CO2 <=> 2 Pyruvate (R00226, EC 2.2.1.6). Catalysed by acetolactate synthase I/II/III large subunit: ilvB (PUR_13720), PUR_27340; acetolactate synthase I/III small subunit: ilvH (PUR_13730).
Step 2: (S)-2-Acetolactate <=> 3-Hydroxy-3-methyl-2-oxobutanoic acid (R05071, EC 1.1.1.86). Catalysed by ketol-acid reductoisomerase: ilvC2 (PUR_13740).
Step 3: 3-Hydroxy-3-methyl-2-oxobutanoic acid => (R)-2,3-Dihydroxy-3-methylbutanoate. (R)-2,3-Dihydroxy-3-methylbutanoate + NADP+ <=> 3-Hydroxy-3-methyl-2-oxobutanoic acid + NADPH + H+ (R04440, EC 1.1.1.86). Catalysed by ketol-acid reductoisomerase: ilvC2.
- Alternative to steps 2-3: (S)-2-Acetolactate => (R)-2,3-Dihydroxy-3-methylbutanoate. (R)-2,3-Dihydroxy-3-methylbutanoate + NADP+ <=> (S)-2-Acetolactate + NADPH + H+ (R04439, EC 1.1.1.86). Catalysed by ketol-acid reductoisomerase: ilvC2.
Step 4: (R)-2,3-Dihydroxy-3-methylbutanoate => 3-Methyl-2-oxobutanoic acid. (R)-2,3-Dihydroxy-3-methylbutanoate <=> 3-Methyl-2-oxobutanoic acid + H2O (R04441, EC 4.2.1.9). Catalysed by dihydroxy-acid dehydratase: ilvD_1 (PUR_17560), ilvD_2 (PUR_48980).
Step 5: 3-Methyl-2-oxobutanoic acid <=> L-Valine. L-Valine + 2-Oxoglutarate <=> 3-Methyl-2-oxobutanoic acid + L-Glutamate (R01214, EC 2.6.1.42). Catalysed by branched-chain amino acid aminotransferase: ilvE (PUR_39130).
Step 6: New starting compound: 2-Oxobutanoate => (S)-2-Aceto-2-hydroxybutanoate. Pyruvate + 2-Oxobutanoate <=> (S)-2-Aceto-2-hydroxybutanoate + CO2 (R08648, EC 2.2.1.6). Catalysed by acetolactate synthase I/II/III large subunit: ilvB, PUR_27340; acetolactate synthase I/III small subunit: ilvH.
Step 7: (S)-2-Aceto-2-hydroxybutanoate <=> (R)-3-Hydroxy-3-methyl-2-oxopentanoate (R05069, EC 1.1.1.86). Catalysed by ketol-acid reductoisomerase: ilvC2.
Step 8: (R)-3-Hydroxy-3-methyl-2-oxopentanoate => (R)-2,3-Dihydroxy-3-methylpentanoate. (R)-2,3-Dihydroxy-3-methylpentanoate + NADP+ <=> (R)-3-Hydroxy-3-methyl-2-oxopentanoate + NADPH + H+ (R05068, EC 1.1.1.86). Catalysed by ketol-acid reductoisomerase: ilvC2.
Step 9: (R)-2,3-Dihydroxy-3-methylpentanoate => (S)-3-Methyl-2-oxopentanoic acid. (R)-2,3-Dihydroxy-3-methylpentanoate <=> (S)-3-Methyl-2-oxopentanoic acid + H2O (R05070, EC 4.2.1.9). Catalysed by dihydroxy-acid dehydratase: ilvD_1, ilvD_2.
Step 10: (S)-3-Methyl-2-oxopentanoic acid <=> L-Isoleucine. L-Isoleucine + 2-Oxoglutarate <=> (S)-3-Methyl-2-oxopentanoic acid + L-Glutamate (R02199, EC 2.6.1.42). Catalysed by branched-chain amino acid aminotransferase: ilvE.

Histidine biosynthesis, PRPP => histidine (module M00026, complete in this genome):
Step 1: 5-Phospho-alpha-D-ribose 1-diphosphate => 1-(5-Phospho-D-ribosyl)-ATP. 1-(5-Phospho-D-ribosyl)-ATP + Diphosphate <=> ATP + 5-Phospho-alpha-D-ribose 1-diphosphate (R01071, EC 2.4.2.17). Catalysed by ATP phosphoribosyltransferase: hisG (PUR_01360); ATP phosphoribosyltransferase regulatory subunit: hisZ (PUR_01350).
Step 2: 1-(5-Phospho-D-ribosyl)-ATP => Phosphoribosyl-AMP. 1-(5-Phospho-D-ribosyl)-ATP + H2O <=> Phosphoribosyl-AMP + Diphosphate (R04035, EC 3.6.1.31). Catalysed by phosphoribosyl-AMP cyclohydrolase / phosphoribosyl-ATP pyrophosphohydrolase: hisI (PUR_01420).
Step 3: Phosphoribosyl-AMP => 5-(5-Phospho-D-ribosylaminoformimino)-1-(5-phosphoribosyl)-imidazole-4-carboxamide. Phosphoribosyl-AMP + H2O <=> 5-(5-Phospho-D-ribosylaminoformimino)-1-(5-phosphoribosyl)-imidazole-4-carboxamide (R04037, EC 3.5.4.19). Catalysed by phosphoribosyl-AMP cyclohydrolase / phosphoribosyl-ATP pyrophosphohydrolase: hisI.
Step 4: 5-(5-Phospho-D-ribosylaminoformimino)-1-(5-phosphoribosyl)-imidazole-4-carboxamide <=> N-(5'-Phospho-D-1'-ribulosylformimino)-5-amino-1-(5''-phospho-D-ribosyl)-4-imidazolecarboxamide (R04640, EC 5.3.1.16). Catalysed by phosphoribosylformimino-5-aminoimidazole carboxamide ribotide isomerase: hisA (PUR_01400).
Step 5: N-(5'-Phospho-D-1'-ribulosylformimino)-5-amino-1-(5''-phospho-D-ribosyl)-4-imidazolecarboxamide => D-erythro-1-(Imidazol-4-yl)glycerol 3-phosphate. N-(5'-Phospho-D-1'-ribulosylformimino)-5-amino-1-(5''-phospho-D-ribosyl)-4-imidazolecarboxamide + L-Glutamine <=> D-erythro-1-(Imidazol-4-yl)glycerol 3-phosphate + 1-(5'-Phosphoribosyl)-5-amino-4-imidazolecarboxamide + L-Glutamate (R04558, EC 4.3.2.10). Catalysed by imidazole glycerol-phosphate synthase subunit HisF: PUR_01410; imidazole glycerol-phosphate synthase subunit HisH: hisH (PUR_01390).
Step 6: D-erythro-1-(Imidazol-4-yl)glycerol 3-phosphate => 3-(Imidazol-4-yl)-2-oxopropyl phosphate. D-erythro-1-(Imidazol-4-yl)glycerol 3-phosphate <=> 3-(Imidazol-4-yl)-2-oxopropyl phosphate + H2O (R03457, EC 4.2.1.19). Catalysed by imidazoleglycerol-phosphate dehydratase: hisB (PUR_01380).
Step 7: 3-(Imidazol-4-yl)-2-oxopropyl phosphate => L-Histidinol phosphate. L-Histidinol phosphate + 2-Oxoglutarate <=> 3-(Imidazol-4-yl)-2-oxopropyl phosphate + L-Glutamate (R03243, EC 2.6.1.9). Catalysed by histidinol-phosphate aminotransferase: hisC_1 (PUR_20810), hisC_2 (PUR_21660), hisC_3 (PUR_27740), hisC_4 (PUR_33330).
Step 8: L-Histidinol phosphate => L-Histidinol. L-Histidinol phosphate + H2O <=> L-Histidinol + Orthophosphate (R03013, EC 3.1.3.15). Catalysed by histidinol-phosphatase (PHP family): hisK_1 (PUR_01430), hisK_2 (PUR_41450).
Step 9: L-Histidinol => L-Histidinal. L-Histidinol + NAD+ <=> L-Histidinal + NADH + H+ (R03012, EC 1.1.1.23). Catalysed by histidinol dehydrogenase: PUR_01370.
Step 10: L-Histidinal => L-Histidine. L-Histidinal + H2O + NAD+ <=> L-Histidine + NADH + H+ (R01163, EC 1.1.1.23). Catalysed by histidinol dehydrogenase: PUR_01370.

Lysine biosynthesis, DAP aminotransferase pathway, aspartate => lysine (module M00527, complete in this genome):
Step 1: L-Aspartate => 4-Phospho-L-aspartate. ATP + L-Aspartate <=> ADP + 4-Phospho-L-aspartate (R00480, EC 2.7.2.4). Catalysed by aspartate kinase: dapG (PUR_30520), PUR_35280.
Step 2: 4-Phospho-L-aspartate => L-Aspartate 4-semialdehyde. L-Aspartate 4-semialdehyde + Orthophosphate + NADP+ <=> 4-Phospho-L-aspartate + NADPH + H+ (R02291, EC 1.2.1.11). Catalysed by aspartate-semialdehyde dehydrogenase: asd (PUR_34190).
Step 3: L-Aspartate 4-semialdehyde => (2S,4S)-4-Hydroxy-2,3,4,5-tetrahydrodipicolinate. L-Aspartate 4-semialdehyde + Pyruvate <=> (2S,4S)-4-Hydroxy-2,3,4,5-tetrahydrodipicolinate + H2O (R10147, EC 4.3.3.7). Catalysed by 4-hydroxy-tetrahydrodipicolinate synthase: dapA_1 (PUR_30510), dapA1 (PUR_45270).
Step 4: (2S,4S)-4-Hydroxy-2,3,4,5-tetrahydrodipicolinate => 2,3,4,5-Tetrahydrodipicolinate. 2,3,4,5-Tetrahydrodipicolinate + NAD+ + H2O <=> (2S,4S)-4-Hydroxy-2,3,4,5-tetrahydrodipicolinate + NADH + H+ (R04198, EC 1.17.1.8). Catalysed by 4-hydroxy-tetrahydrodipicolinate reductase: dapB_2 (PUR_33170). Alternatively: 2,3,4,5-Tetrahydrodipicolinate + NADP+ + H2O <=> (2S,4S)-4-Hydroxy-2,3,4,5-tetrahydrodipicolinate + NADPH + H+ (R04199, EC 1.17.1.8). Catalysed by 4-hydroxy-tetrahydrodipicolinate reductase: dapB_2.
Step 5: 2,3,4,5-Tetrahydrodipicolinate => LL-2,6-Diaminoheptanedioate. Reaction R07613.
Step 6: LL-2,6-Diaminoheptanedioate <=> meso-2,6-Diaminoheptanedioate (R02735, EC 5.1.1.7). Catalysed by diaminopimelate epimerase: PUR_23920.
Step 7: meso-2,6-Diaminoheptanedioate => L-Lysine. meso-2,6-Diaminoheptanedioate <=> L-Lysine + CO2 (R00451, EC 4.1.1.20). Catalysed by diaminopimelate decarboxylase: lysA (PUR_34070).

Shikimate pathway, phosphoenolpyruvate + erythrose-4P => chorismate (module M00022, complete in this genome):
Step 1: Phosphoenolpyruvate + D-Erythrose 4-phosphate => 2-Dehydro-3-deoxy-D-arabino-heptonate 7-phosphate. Phosphoenolpyruvate + D-Erythrose 4-phosphate + H2O <=> 2-Dehydro-3-deoxy-D-arabino-heptonate 7-phosphate + Orthophosphate (R01826, EC 2.5.1.54). Catalysed by 3-deoxy-7-phosphoheptulonate synthase: aroF2 (PUR_18160); 3-deoxy-7-phosphoheptulonate synthase / chorismate mutase: aroA_2 (PUR_44920).
Step 2: 2-Dehydro-3-deoxy-D-arabino-heptonate 7-phosphate => 3-Dehydroquinate. 2-Dehydro-3-deoxy-D-arabino-heptonate 7-phosphate <=> 3-Dehydroquinate + Orthophosphate (R03083, EC 4.2.3.4). Catalysed by 3-dehydroquinate synthase: aroB (PUR_33410).
Step 3: 3-Dehydroquinate => 3-Dehydroshikimate. 3-Dehydroquinate <=> 3-Dehydroshikimate + H2O (R03084, EC 4.2.1.10). Catalysed by 3-dehydroquinate dehydratase I: aroD (PUR_09320).
Step 4: 3-Dehydroshikimate => Shikimate. Shikimate + NADP+ <=> 3-Dehydroshikimate + NADPH + H+ (R02413, EC 1.1.1.25). Catalysed by shikimate dehydrogenase: aroE_2 (PUR_16070).
Step 5: Shikimate => Shikimate 3-phosphate. ATP + Shikimate <=> ADP + Shikimate 3-phosphate (R02412, EC 2.7.1.71). Catalysed by shikimate kinase: aroK (PUR_23510).
Step 6: Shikimate 3-phosphate => 5-O-(1-Carboxyvinyl)-3-phosphoshikimate. Phosphoenolpyruvate + Shikimate 3-phosphate <=> Orthophosphate + 5-O-(1-Carboxyvinyl)-3-phosphoshikimate (R03460, EC 2.5.1.19). Catalysed by 3-phosphoshikimate 1-carboxyvinyltransferase: aroA_1 (PUR_23530).
Step 7: 5-O-(1-Carboxyvinyl)-3-phosphoshikimate => Chorismate. 5-O-(1-Carboxyvinyl)-3-phosphoshikimate <=> Chorismate + Orthophosphate (R01714, EC 4.2.3.5). Catalysed by chorismate synthase: aroC (PUR_33420).

Glycolysis, core module involving three-carbon compounds (module M00002, complete in this genome):
Step 1: Glycerone phosphate <=> D-Glyceraldehyde 3-phosphate. D-Glyceraldehyde 3-phosphate <=> Glycerone phosphate (R01015, EC 5.3.1.1). Catalysed by triosephosphate isomerase (TIM): tpiA (PUR_01620).
Step 2: D-Glyceraldehyde 3-phosphate <=> 3-Phospho-D-glyceroyl phosphate. D-Glyceraldehyde 3-phosphate + Orthophosphate + NAD+ <=> 3-Phospho-D-glyceroyl phosphate + NADH + H+ (R01061, EC 1.2.1.12). Catalysed by glyceraldehyde 3-phosphate dehydrogenase (phosphorylating): gap (PUR_01600).
Step 3: 3-Phospho-D-glyceroyl phosphate <=> 3-Phospho-D-glycerate. ATP + 3-Phospho-D-glycerate <=> ADP + 3-Phospho-D-glyceroyl phosphate (R01512, EC 2.7.2.3). Catalysed by phosphoglycerate kinase: pgk (PUR_01610).
Step 4: 3-Phospho-D-glycerate <=> 2-Phospho-D-glycerate. 2-Phospho-D-glycerate <=> 3-Phospho-D-glycerate (R01518, EC 5.4.2.11, 5.4.2.12). Catalysed by 2,3-bisphosphoglycerate-dependent phosphoglycerate mutase: pgm_1 (PUR_11730), gpmA (PUR_41210), pgm_2 (PUR_41860); 2,3-bisphosphoglycerate-independent phosphoglycerate mutase: gpmI (PUR_01630); 2,3-bisphosphoglycerate-dependent phosphoglycerate mutase: cobC (PUR_19880).
Step 5: 2-Phospho-D-glycerate <=> Phosphoenolpyruvate. 2-Phospho-D-glycerate <=> Phosphoenolpyruvate + H2O (R00658, EC 4.2.1.11). Catalysed by enolase 1/2/3: eno (PUR_01640).
Step 6: Phosphoenolpyruvate => Pyruvate. ATP + Pyruvate <=> ADP + Phosphoenolpyruvate (R00200, EC 2.7.1.40). Catalysed by pyruvate kinase: pyk_1 (PUR_19090), pyk_2 (PUR_34170).

Threonine biosynthesis, aspartate => homoserine => threonine (module M00018, complete in this genome):
Step 1: L-Aspartate => 4-Phospho-L-aspartate. Reaction R00480 (dapG, PUR_35280), as in step 1 of module M00527.
Step 2: 4-Phospho-L-aspartate => L-Aspartate 4-semialdehyde. Reaction R02291 (asd), as in step 2 of module M00527.
Step 3: L-Aspartate 4-semialdehyde => L-Homoserine. L-Homoserine + NAD+ <=> L-Aspartate 4-semialdehyde + NADH + H+ (R01773, EC 1.1.1.3). Catalysed by homoserine dehydrogenase: hom (PUR_39160). Alternatively: L-Homoserine + NADP+ <=> L-Aspartate 4-semialdehyde + NADPH + H+ (R01775, EC 1.1.1.3). Catalysed by homoserine dehydrogenase: hom.
Step 4: L-Homoserine => O-Phospho-L-homoserine. ATP + L-Homoserine <=> ADP + O-Phospho-L-homoserine (R01771, EC 2.7.1.39). Catalysed by homoserine kinase: thrB (PUR_39150).
Step 5: O-Phospho-L-homoserine => L-Threonine. O-Phospho-L-homoserine + H2O <=> L-Threonine + Orthophosphate (R01466, EC 4.2.3.1). Catalysed by threonine synthase: thrC (PUR_09400).

Ornithine biosynthesis, glutamate => ornithine (module M00028, complete in this genome):
Step 1: L-Glutamate => N-Acetyl-L-glutamate. Acetyl-CoA + L-Glutamate <=> CoA + N-Acetyl-L-glutamate (R00259, EC 2.3.1.1). Catalysed by amino-acid N-acetyltransferase: PUR_37540; N-acetylglutamate synthase: PUR_04010.
Step 2: N-Acetyl-L-glutamate => N-Acetyl-L-glutamate 5-phosphate. ATP + N-Acetyl-L-glutamate <=> ADP + N-Acetyl-L-glutamate 5-phosphate (R02649, EC 2.7.2.8). Catalysed by acetylglutamate kinase: argB (PUR_47520).
Step 3: N-Acetyl-L-glutamate 5-phosphate => N-Acetyl-L-glutamate 5-semialdehyde. N-Acetyl-L-glutamate 5-semialdehyde + Orthophosphate + NADP+ <=> N-Acetyl-L-glutamate 5-phosphate + NADPH + H+ (R03443, EC 1.2.1.38). Catalysed by N-acetyl-gamma-glutamyl-phosphate reductase: argC (PUR_47540).
Step 4: N-Acetyl-L-glutamate 5-semialdehyde => N-Acetylornithine. N-Acetylornithine + 2-Oxoglutarate <=> N-Acetyl-L-glutamate 5-semialdehyde + L-Glutamate (R02283, EC 2.6.1.11). Catalysed by acetylornithine/N-succinyldiaminopimelate aminotransferase: argD (PUR_47510).
Step 5: N-Acetylornithine => L-Ornithine. N-Acetylornithine + H2O <=> Acetate + L-Ornithine (R00669, EC 3.5.1.16). Catalysed by acetylornithine deacetylase: argE (PUR_45290).

Pentose phosphate pathway, non-oxidative phase, fructose-6P => ribose-5P (module M00007, complete in this genome):
Step 1: D-Fructose 6-phosphate + D-Glyceraldehyde 3-phosphate <=> D-Erythrose 4-phosphate + D-Xylulose 5-phosphate (R01067, EC 2.2.1.1). Catalysed by transketolase: tkt (PUR_12840).
Step 2: D-Erythrose 4-phosphate + D-Fructose 6-phosphate <=> Sedoheptulose 7-phosphate + D-Glyceraldehyde 3-phosphate. Sedoheptulose 7-phosphate + D-Glyceraldehyde 3-phosphate <=> D-Erythrose 4-phosphate + D-Fructose 6-phosphate (R08575, EC 2.2.1.2). Catalysed by transaldolase: tal2 (PUR_24410).
Step 3: Sedoheptulose 7-phosphate + D-Glyceraldehyde 3-phosphate <=> D-Ribose 5-phosphate + D-Xylulose 5-phosphate (R01641, EC 2.2.1.1). Catalysed by transketolase: tkt.
Step 4: D-Xylulose 5-phosphate <=> D-Ribulose 5-phosphate. D-Ribulose 5-phosphate <=> D-Xylulose 5-phosphate (R01529, EC 5.1.3.1). Catalysed by ribulose-phosphate 3-epimerase: rpe_1 (PUR_09940), rpe_2 (PUR_24110), PUR_38860.
Step 5: D-Ribulose 5-phosphate <=> D-Ribose 5-phosphate. D-Ribose 5-phosphate <=> D-Ribulose 5-phosphate (R01056, EC 5.3.1.6). Catalysed by ribose 5-phosphate isomerase A: rpiA_1 (PUR_24460), rpiA_2 (PUR_32150).

Formaldehyde assimilation, ribulose monophosphate pathway (module M00345, complete in this genome):
Step 1: D-Ribulose 5-phosphate + Formaldehyde <=> D-arabino-Hex-3-ulose 6-phosphate (R05338, EC 4.1.2.43). Catalysed by 3-hexulose-6-phosphate synthase: PUR_03070, hxlA (PUR_49660).
Step 2: D-arabino-Hex-3-ulose 6-phosphate <=> D-Fructose 6-phosphate (R05339, EC 5.3.1.27). Catalysed by 6-phospho-3-hexuloisomerase: PUR_49650.
Step 3: D-Fructose 6-phosphate <=> D-Fructose 1,6-bisphosphate. ATP + D-Fructose 6-phosphate <=> ADP + D-Fructose 1,6-bisphosphate (R00756, EC 2.7.1.11). Catalysed by 6-phosphofructokinase 1: pfkA (PUR_21270); 6-phosphofructokinase 2: PUR_20460.
Step 4: D-Fructose 1,6-bisphosphate <=> D-Glyceraldehyde 3-phosphate. D-Fructose 1,6-bisphosphate <=> Glycerone phosphate + D-Glyceraldehyde 3-phosphate (R01068, EC 4.1.2.13). Catalysed by fructose-bisphosphate aldolase, class II: PUR_01110.

Serine biosynthesis, glycerate-3P => serine (module M00020, complete in this genome):
Step 1: 3-Phospho-D-glycerate <=> 3-Phosphonooxypyruvate. 3-Phospho-D-glycerate + NAD+ <=> 3-Phosphonooxypyruvate + NADH + H+ (R01513, EC 1.1.1.95). Catalysed by D-3-phosphoglycerate dehydrogenase / 2-oxoglutarate reductase: serA (PUR_33780), PUR_41310.
Step 2: 3-Phosphonooxypyruvate <=> O-Phospho-L-serine. O-Phospho-L-serine + 2-Oxoglutarate <=> 3-Phosphonooxypyruvate + L-Glutamate (R04173, EC 2.6.1.52). Catalysed by phosphoserine aminotransferase: serC (PUR_18230).
Step 3: O-Phospho-L-serine => L-Serine. O-Phospho-L-serine + H2O <=> L-Serine + Orthophosphate (R00582, EC 3.1.3.3). Catalysed by phosphoserine phosphatase: ysaA (PUR_29530).

Citrate cycle, first carbon oxidation, oxaloacetate => 2-oxoglutarate (module M00010, complete in this genome):
Step 1: Oxaloacetate + Acetyl-CoA => Citrate. Citrate + CoA <=> Acetyl-CoA + H2O + Oxaloacetate (R00351, EC 2.3.3.5). Catalysed by 2-methylcitrate synthase: citZ (PUR_19140).
Step 2: Citrate => Isocitrate. Citrate <=> cis-Aconitate + H2O (R01325, EC 4.2.1.3). Catalysed by aconitate hydratase A / 2-methylisocitrate dehydratase: acoA_1 (PUR_06550). Then: Isocitrate <=> cis-Aconitate + H2O (R01900, EC 4.2.1.3). Catalysed by aconitate hydratase A / 2-methylisocitrate dehydratase: acoA_1. Alternatively: Citrate <=> Isocitrate (R01324, EC 4.2.1.3). Catalysed by aconitate hydratase A / 2-methylisocitrate dehydratase: acoA_1.
Step 3: Isocitrate => 2-Oxoglutarate. Isocitrate + NADP+ <=> Oxalosuccinate + NADPH + H+ (R01899, EC 1.1.1.42). Catalysed by isocitrate dehydrogenase: icd (PUR_19150). Then: Oxalosuccinate <=> 2-Oxoglutarate + CO2 (R00268, EC 1.1.1.42). Catalysed by isocitrate dehydrogenase: icd. Alternatively: Isocitrate + NADP+ <=> 2-Oxoglutarate + CO2 + NADPH + H+ (R00267, EC 1.1.1.42). Catalysed by isocitrate dehydrogenase: icd.

Proline biosynthesis, glutamate => proline (module M00015, complete in this genome):
Step 1: L-Glutamate => L-Glutamyl 5-phosphate. ATP + L-Glutamate <=> ADP + L-Glutamyl 5-phosphate (R00239, EC 2.7.2.11). Catalysed by glutamate 5-kinase: proB (PUR_32930).
Step 2: L-Glutamyl 5-phosphate => L-Glutamate 5-semialdehyde. L-Glutamate 5-semialdehyde + Orthophosphate + NADP+ <=> L-Glutamyl 5-phosphate + NADPH + H+ (R03313, EC 1.2.1.41). Catalysed by glutamate-5-semialdehyde dehydrogenase: proA (PUR_32940).
Step 3: L-Glutamate 5-semialdehyde => (S)-1-Pyrroline-5-carboxylate. L-Glutamate 5-semialdehyde <=> (S)-1-Pyrroline-5-carboxylate + H2O (R03314). Non-enzymatic.
Step 4: (S)-1-Pyrroline-5-carboxylate => L-Proline. L-Proline + NADP+ <=> (S)-1-Pyrroline-5-carboxylate + NADPH + H+ (R01251, EC 1.5.1.2). Catalysed by pyrroline-5-carboxylate reductase: proC1 (PUR_11000), proC_1 (PUR_32950).

Arginine biosynthesis, ornithine => arginine (module M00844, complete in this genome):
Step 1: Carbamoyl phosphate + L-Ornithine => L-Citrulline. Carbamoyl phosphate + L-Ornithine <=> Orthophosphate + L-Citrulline (R01398, EC 2.1.3.3). Catalysed by ornithine carbamoyltransferase: argF (PUR_47500).
Step 2: L-Citrulline + L-Aspartate => N-(L-Arginino)succinate. ATP + L-Citrulline + L-Aspartate <=> AMP + Diphosphate + N-(L-Arginino)succinate (R01954, EC 6.3.4.5). Catalysed by argininosuccinate synthase: argG (PUR_47490).
Step 3: N-(L-Arginino)succinate => L-Arginine + Fumarate. N-(L-Arginino)succinate <=> Fumarate + L-Arginine (R01086, EC 4.3.2.1). Catalysed by argininosuccinate lyase: argH (PUR_47480).

Cysteine biosynthesis, serine => cysteine (module M00021, complete in this genome):
Step 1: L-Serine => O-Acetyl-L-serine. L-Serine + Acetyl-CoA <=> O-Acetyl-L-serine + CoA (R00586, EC 2.3.1.30). Catalysed by serine O-acetyltransferase: cysE (PUR_46460).
Step 2: O-Acetyl-L-serine + Hydrogen sulfide => L-Cysteine. O-Acetyl-L-serine + Hydrogen sulfide <=> L-Cysteine + Acetate (R00897, EC 2.5.1.47). Catalysed by cysteine synthase: cysK_1 (PUR_00640), PUR_12440, cysK_2 (PUR_22930), PUR_25410, cysK_3 (PUR_25460).

Methionine biosynthesis, aspartate => homoserine => methionine (module M00017, partly present):
Step 1: L-Aspartate => 4-Phospho-L-aspartate. Reaction R00480 (dapG, PUR_35280), as in step 1 of module M00527.
Step 2: 4-Phospho-L-aspartate => L-Aspartate 4-semialdehyde. Reaction R02291 (asd), as in step 2 of module M00527.
Step 3: L-Aspartate 4-semialdehyde => L-Homoserine. Reaction R01773 (hom), as in step 3 of module M00018. Alternatively: Reaction R01775 (hom), as in step 3 of module M00018.
Step 4: L-Homoserine => O-Succinyl-L-homoserine. Succinyl-CoA + L-Homoserine <=> CoA + O-Succinyl-L-homoserine (R01777, EC 2.3.1.46). Catalysed by homoserine O-succinyltransferase/O-acetyltransferase: PUR_17990.
Step 5: O-Succinyl-L-homoserine => L-Cystathionine. O-Succinyl-L-homoserine + L-Cysteine <=> L-Cystathionine + Succinate (R03260, EC 2.5.1.48). Catalysed by cystathionine gamma-synthase: PUR_18000.
Step 6: From the product of step 3: L-Homoserine => O-Phospho-L-homoserine. Reaction R01771 (thrB), as in step 4 of module M00018.
Step 7: O-Phospho-L-homoserine => L-Cystathionine. Reaction R13363.
Step 8: L-Cystathionine => L-Homocysteine. Reaction R01286.
Step 9: L-Homocysteine => L-Methionine. 5-Methyltetrahydrofolate + L-Homocysteine <=> Tetrahydrofolate + L-Methionine (R00946, EC 2.1.1.13). Catalysed by 5-methyltetrahydrofolate--homocysteine methyltransferase: PUR_29510; methionine synthase / methylenetetrahydrofolate reductase (NADH): yitJ (PUR_23970). Alternatively: 5-Methyltetrahydropteroyltri-L-glutamate + L-Homocysteine <=> Tetrahydropteroyltri-L-glutamate + L-Methionine (R04405, EC 2.1.1.14). Catalysed by 5-methyltetrahydropteroyltriglutamate--homocysteine methyltransferase: metE (PUR_35650).

Phenylalanine biosynthesis, chorismate => phenylpyruvate => phenylalanine (module M00024, partly present):
Step 1: Chorismate <=> Prephenate (R01715, EC 5.4.99.5). Catalysed by chorismate mutase: aroH (PUR_33400); chorismate mutase: PUR_39170; 3-deoxy-7-phosphoheptulonate synthase / chorismate mutase: aroA_2.
Step 2: Prephenate => Phenylpyruvate. Prephenate <=> Phenylpyruvate + H2O + CO2 (R01373, EC 4.2.1.51). Catalysed by prephenate dehydratase: pheA (PUR_39140).
Step 3: Phenylpyruvate => L-Phenylalanine. L-Phenylalanine + 2-Oxoglutarate <=> Phenylpyruvate + L-Glutamate (R00694, EC 2.6.1.1, 2.6.1.9). Catalysed by aspartate aminotransferase: PUR_45280; histidinol-phosphate aminotransferase: hisC_1, hisC_2, hisC_3, hisC_4.

Tyrosine biosynthesis, chorismate => HPP => tyrosine (module M00025, partly present):
Step 1: Chorismate => Prephenate. Reaction R01715 (aroH, PUR_39170, aroA_2), as in step 1 of module M00024.
Step 2: Prephenate => 3-(4-Hydroxyphenyl)pyruvate. Prephenate + NAD+ <=> 3-(4-Hydroxyphenyl)pyruvate + CO2 + NADH + H+ (R01728, EC 1.3.1.12). Catalysed by prephenate dehydrogenase: PUR_33320.
Step 3: 3-(4-Hydroxyphenyl)pyruvate => L-Tyrosine. L-Tyrosine + 2-Oxoglutarate <=> 3-(4-Hydroxyphenyl)pyruvate + L-Glutamate (R00734, EC 2.6.1.1, 2.6.1.9). Catalysed by aspartate aminotransferase: PUR_45280; histidinol-phosphate aminotransferase: hisC_1, hisC_2, hisC_3, hisC_4.

Isoleucine biosynthesis, pyruvate => 2-oxobutanoate (module M00535, partly present):
Step 1: Pyruvate => (R)-2-Methylmalate. Reaction R07399.
Step 2: (R)-2-Methylmalate => 2-Methylmaleate. (R)-2-Methylmalate <=> 2-Methylmaleate + H2O (R03896, EC 4.2.1.35). Catalysed by 3-isopropylmalate/(R)-2-methylmalate dehydratase large subunit: leuC (PUR_32860); 3-isopropylmalate/(R)-2-methylmalate dehydratase small subunit: leuD (PUR_32850).
Step 3: 2-Methylmaleate => D-erythro-3-Methylmalate. 2-Methylmaleate + H2O <=> D-erythro-3-Methylmalate (R03898, EC 4.2.1.35). Catalysed by 3-isopropylmalate/(R)-2-methylmalate dehydratase large subunit: leuC; 3-isopropylmalate/(R)-2-methylmalate dehydratase small subunit: leuD.
Step 4: D-erythro-3-Methylmalate => 2-Oxobutanoate. 2-Oxobutanoate + CO2 + NADH + H+ <=> D-erythro-3-Methylmalate + NAD+ (R00994, EC 1.1.1.85). Catalysed by 3-isopropylmalate dehydrogenase: leuB (PUR_13860).

Further reactions:
- N-Succinyl-2-L-amino-6-oxoheptanedioate => N-Succinyl-LL-2,6-diaminoheptanedioate. N-Succinyl-LL-2,6-diaminoheptanedioate + 2-Oxoglutarate <=> N-Succinyl-2-L-amino-6-oxoheptanedioate + L-Glutamate (R04475, EC 2.6.1.17). Catalysed by acetylornithine/N-succinyldiaminopimelate aminotransferase: argD.
- N-Acetyl-L-citrulline => L-Citrulline. N-Acetyl-L-citrulline + H2O <=> Acetate + L-Citrulline (R09107, EC 3.5.1.16). Catalysed by acetylornithine deacetylase: argE.
- L-Threonine => 2-Oxobutanoate. L-Threonine <=> 2-Oxobutanoate + Ammonia (R00996, EC 4.3.1.19). Catalysed by threonine dehydratase: ilvA (PUR_07150).
- L-Methionine => S-Adenosyl-L-methionine. Orthophosphate + Diphosphate + S-Adenosyl-L-methionine <=> ATP + L-Methionine + H2O (R00177, EC 2.5.1.6). Catalysed by S-adenosylmethionine synthetase: metK_1 (PUR_36080), metK_2 (PUR_45110), metK_3 (PUR_47830).
- Chorismate => Anthranilate. Chorismate + Ammonia <=> Anthranilate + Pyruvate + H2O (R00985, EC 4.1.3.27). Catalysed by anthranilate synthase component I: trpE_2 (PUR_33390).
- Chorismate => Anthranilate. Chorismate + L-Glutamine <=> Anthranilate + Pyruvate + L-Glutamate (R00986, EC 4.1.3.27). Catalysed by anthranilate synthase component I: trpE_2.
- Anthranilate => N-(5-Phospho-D-ribosyl)anthranilate. N-(5-Phospho-D-ribosyl)anthranilate + Diphosphate <=> Anthranilate + 5-Phospho-alpha-D-ribose 1-diphosphate (R01073, EC 2.4.2.18). Catalysed by anthranilate phosphoribosyltransferase: trpD (PUR_33380).
- N-(5-Phospho-D-ribosyl)anthranilate <=> 1-(2-Carboxyphenylamino)-1-deoxy-D-ribulose 5-phosphate (R03509, EC 5.3.1.24). Catalysed by phosphoribosylanthranilate isomerase: trpF (PUR_33360).
- 1-(2-Carboxyphenylamino)-1-deoxy-D-ribulose 5-phosphate => Indoleglycerol phosphate. 1-(2-Carboxyphenylamino)-1-deoxy-D-ribulose 5-phosphate <=> Indoleglycerol phosphate + CO2 + H2O (R03508, EC 4.1.1.48). Catalysed by indole-3-glycerol phosphate synthase: trpC (PUR_33370).
- Indoleglycerol phosphate => L-Tryptophan. L-Serine + Indoleglycerol phosphate <=> L-Tryptophan + D-Glyceraldehyde 3-phosphate + H2O (R02722, EC 4.2.1.20). Catalysed by tryptophan synthase alpha chain: trpA (PUR_33340).
- L-Arogenate => L-Phenylalanine. L-Arogenate <=> L-Phenylalanine + H2O + CO2 (R00691, EC 4.2.1.51). Catalysed by prephenate dehydratase: pheA.
- D-Ribose 5-phosphate => 5-Phospho-alpha-D-ribose 1-diphosphate. ATP + D-Ribose 5-phosphate <=> AMP + 5-Phospho-alpha-D-ribose 1-diphosphate (R01049, EC 2.7.6.1). Catalysed by ribose-phosphate pyrophosphokinase: prs_1 (PUR_00360), prs_2 (PUR_01440).
- alpha-Isopropylmalate => (2R,3S)-3-Isopropylmalate. (2R,3S)-3-Isopropylmalate <=> alpha-Isopropylmalate (R10170, EC 4.2.1.33). Catalysed by 3-isopropylmalate/(R)-2-methylmalate dehydratase large subunit: leuC; 3-isopropylmalate/(R)-2-methylmalate dehydratase small subunit: leuD.
- (2R,3S)-3-Isopropylmalate => 4-Methyl-2-oxopentanoate. (2R,3S)-3-Isopropylmalate + NAD+ <=> 4-Methyl-2-oxopentanoate + CO2 + NADH + H+ (R10052, EC 1.1.1.85). Catalysed by 3-isopropylmalate dehydrogenase: leuB.
- L-Aspartate <=> Oxaloacetate. L-Aspartate + 2-Oxoglutarate <=> Oxaloacetate + L-Glutamate (R00355, EC 2.6.1.1). Catalysed by aspartate aminotransferase: PUR_45280.
- L-Aspartate => L-Asparagine. ATP + L-Aspartate + L-Glutamine + H2O <=> AMP + Diphosphate + L-Asparagine + L-Glutamate (R00578, EC 6.3.5.4). Catalysed by asparagine synthase (glutamine-hydrolysing): PUR_08340.
- L-Glutamate => L-Glutamine. ATP + L-Glutamate + Ammonia <=> ADP + Orthophosphate + L-Glutamine (R00253, EC 6.3.1.2). Catalysed by glutamine synthetase: glnA_1 (PUR_18170), glnA_2 (PUR_29610).
- L-Glutamine => L-Glutamate. 2 L-Glutamate + NADP+ <=> L-Glutamine + 2-Oxoglutarate + NADPH + H+ (R00114, EC 1.4.1.13). Catalysed by glutamate synthase (NADPH) large chain: PUR_10640; glutamate synthase (NADPH) small chain: gltD (PUR_03170), gltB (PUR_29280).
- Glycine <=> L-Serine. 5,10-Methylenetetrahydrofolate + Glycine + H2O <=> Tetrahydrofolate + L-Serine (R00945, EC 2.1.2.1). Catalysed by glycine hydroxymethyltransferase: glyA (PUR_48180).
- L-Serine => Pyruvate. L-Serine <=> Pyruvate + Ammonia (R00220, EC 4.3.1.17, 4.3.1.19). Catalysed by L-serine dehydratase: sdaAB (PUR_04020), PUR_04030; threonine dehydratase: ilvA.
- (S)-1-Pyrroline-5-carboxylate => L-Proline. L-Proline + NAD+ <=> (S)-1-Pyrroline-5-carboxylate + NADH + H+ (R01248, EC 1.5.1.2). Catalysed by pyrroline-5-carboxylate reductase: proC1, proC_1.
- O-Phospho-L-serine => L-Cysteine. O-Phospho-L-serine + Hydrogen sulfide <=> L-Cysteine + Orthophosphate (R07274, EC 2.5.1.47). Catalysed by cysteine synthase: cysK_1, PUR_12440, cysK_2, PUR_25410, cysK_3.
- L-Histidinol => L-Histidine. L-Histidinol + 2 NAD+ + H2O <=> L-Histidine + 2 NADH + 2 H+ (R01158, EC 1.1.1.23). Catalysed by histidinol dehydrogenase: PUR_01370.
- L-Leucine <=> 4-Methyl-2-oxopentanoate. L-Leucine + 2-Oxoglutarate <=> 4-Methyl-2-oxopentanoate + L-Glutamate (R01090, EC 2.6.1.42). Catalysed by branched-chain amino acid aminotransferase: ilvE.

Modules complete in this genome:
- Lysine biosynthesis, DAP aminotransferase pathway, aspartate => lysine (M00527)
- Valine/isoleucine biosynthesis, pyruvate => valine / 2-oxobutanoate => isoleucine (M00019)
- Serine biosynthesis, glycerate-3P => serine (M00020)
- Cysteine biosynthesis, serine => cysteine (M00021)
- Shikimate pathway, phosphoenolpyruvate + erythrose-4P => chorismate (M00022)
- Histidine biosynthesis, PRPP => histidine (M00026)
- Ornithine biosynthesis, glutamate => ornithine (M00028)
- Formaldehyde assimilation, ribulose monophosphate pathway (M00345)
- Citrate cycle, first carbon oxidation, oxaloacetate => 2-oxoglutarate (M00010)
- Glycolysis, core module involving three-carbon compounds (M00002)
- PRPP biosynthesis, ribose-5P => PRPP (M00005)
- Pentose phosphate pathway, non-oxidative phase, fructose-6P => ribose-5P (M00007)
- Proline biosynthesis, glutamate => proline (M00015)
- Threonine biosynthesis, aspartate => homoserine => threonine (M00018)
- Isoleucine biosynthesis, threonine => 2-oxobutanoate => isoleucine (M00570)
- Pentose phosphate pathway, archaea, fructose-6P => ribose-5P (M00580)
- Leucine biosynthesis, 2-oxoisovalerate => 2-oxoisocaproate (M00432)
- Arginine biosynthesis, ornithine => arginine (M00844)
